One subsystem of DL (cumbof/muODE), a genome-scale metabolic model of an organism or community that the file does not name: 8 reactions and 6 genes.

reaction | equation | compartment | EC | gene rule | PMID
Phosphoenolpyruvate:UDP-N-acetyl-D-glucosamine 1-carboxyvinyl-transferase | Phosphoenolpyruvate + UDP-N-acetylglucosamine → Phosphate + UDP-N-acetylglucosamine enolpyruvate | cytosol | 2.5.1.7 | CP102280_1_2478 | -
UDP-N-acetylmuramate:NADP+ oxidoreductase | H+ + NADH + UDP-N-acetylglucosamine enolpyruvate → NAD + UDP-MurNAc | cytosol | 1.3.1.98 | CP102280_1_2349 | -
UDP-N-acetylmuramate:L-alanine ligase (ADP-forming) | ATP + L-Alanine + UDP-MurNAc → Phosphate + H+ + ADP + UDP-N-acetylmuramoyl-L-alanine | cytosol | 6.3.2.8 | CP102280_1_56 | -
UDP-N-acetylmuramate:NADP+ oxidoreductase | H+ + NADPH + UDP-N-acetylglucosamine enolpyruvate → NADP + UDP-MurNAc | cytosol | 1.3.1.98 | CP102280_1_2349 | -
D-AlanineD-Alanine ligase (ADP-forming) | ATP + 2 D-Alanine → Phosphate + H+ + ADP + Ala-Ala | cytosol | 6.3.2.4 | CP102280_1_228 | -
UDP-N-acetylmuramoyl-L-alanyl-D-glutamyl-L-lysine:alanyl-D-alanine ligase (ADP-forming) | ATP + Ala-Ala + UDP-N-acetylmuramoyl-L-alanyl-D-glutamyl-L-lysine → Phosphate + H+ + ADP + UDP-N-acetylmuramoyl-L-alanyl-D-glutamyl-L-lysyl-D-alanyl-D-alanine | cytosol | 6.3.2.10 | CP102280_1_227 | -
UDP-N-acetylmuramoyl-L-alanyl-D-glutamyl-meso-2,6-diaminoheptanedioate:D-alanyl-D-alanine ligase(ADP-forming) | ATP + Ala-Ala + UDP-N-acetylmuramoyl-L-alanyl-D-gamma-glutamyl-meso-2-6-diaminopimelate → Phosphate + H+ + ADP + UDP-N-acetylmuramoyl-L-alanyl-D-glutamyl-6-carboxy-L-lysyl-D-alanyl- D-alanine | cytosol | 6.3.2.10 | CP102280_1_227 | -
UDP-N-acetylmuramoyl-L-alanyl-D-glutamate:(L)-meso-2,6-diaminoheptanedioate gamma-ligase (ADP-forming) | ATP + meso-2,6-Diaminopimelate + UDP-N-acetylmuramoyl-L-alanyl-D-glutamate → Phosphate + H+ + ADP + UDP-N-acetylmuramoyl-L-alanyl-D-gamma-glutamyl-meso-2-6-diaminopimelate | cytosol | 6.3.2.13 | CP102280_1_1948 | -

Subsystem: UDP-N-acetylmuramoyl-pentapeptide biosynthesis III (meso-diaminopimelate containing)